673.18 (emmamglass/ProbioticsAndWomensHealth): Fatty Acid Degradation
Organism: Grimontia hollisae
11 reactions and 14 genes.
The model file names no subsystems; reactions are grouped by the subsystem or pathway that their identifiers have in BiGG, VMH, KEGG or MetaCyc, so a group may be only a fragment of its pathway.
The model names genes by KEGG entries, such as gho:AL542_05835. These are probably homologs, not this organism's own genes.

1. Butanoyl-CoA:oxygen 2-oxidoreductase, EC 1.3.3.6, 1.3.8.1, 1.3.99.-
   FAD + Butyryl-CoA <=> FADH2 + Crotonyl-CoA  (cytosol)
   Genes: gho:AL542_05835 or gho:AL542_14875

2. Probable Enoyl-Coa Hydratase/Isomerase, EC 4.2.1.-, 4.2.1.17, 4.2.1.55
   Crotonyl-CoA + H2O <=> (S)-3-Hydroxybutyryl-CoA  (cytosol)
   Genes: dex:HWD60_13890 or gho:AL542_05195 or gho:AL542_09495

3. (S)-3-Hydroxybutanoyl-CoA 3-epimerase, EC 5.1.2.3
   (S)-3-Hydroxybutyryl-CoA <=> (R)-3-Hydroxybutanoyl-CoA  (cytosol)
   Genes: gho:AL542_05195 or gho:AL542_09495

4. Long-Chain-3-Hydroxyacyl-Coa Dehydrogenase, EC 1.1.1.211, 1.1.1.35
   NAD + (S)-3-Hydroxybutyryl-CoA <=> NADH + H+ + Acetoacetyl-CoA  (cytosol)
   Genes: gho:AL542_05195 or gho:AL542_09495

5. Acetyl-Coa C-Acyltransferase, Putative / 3-Ketoacyl-Coa Thiolase, Putative, EC 2.3.1.9
   2 Acetyl-CoA <=> Acetoacetyl-CoA + CoA  (cytosol)
   Genes: gho:AL542_06220

6. Lauroyl-CoA:(acceptor) 2,3-oxidoreductase, EC 1.3.3.6, 1.3.99.-, 1.3.99.13
   FADH2 + (2E)-Dodecenoyl-CoA => Lauroyl-CoA + FAD  (cytosol)
   Genes: gho:AL542_05835 or gho:AL542_14875

7. Octanoyl-CoA:oxygen 2-oxidoreductase, EC 1.3.3.6, 1.3.99.-, 1.3.99.13
   FADH2 + (2E)-Octenoyl-CoA => Octanoyl-CoA + FAD  (cytosol)
   Genes: gho:AL542_05835 or gho:AL542_14875

8. Decanoyl-CoA:(acceptor) 2,3-oxidoreductase, EC 1.3.3.6, 1.3.99.-, 1.3.99.13
   FADH2 + (2E)-Decenoyl-CoA => Decanoyl-CoA + FAD  (cytosol)
   Genes: gho:AL542_05835 or gho:AL542_14875

9. primary_alcohol:NAD+ oxidoreductase, EC 1.1.1.1, 1.1.1.71
   1-Alcohol + NAD <=> RCHO + NADH + H+  (cytosol)
   Genes: ene:ENT_01630 or ncl:C5F47_08205 or gho:AL542_04110 or gho:AL542_02345 or pca:Pcar_2506 or gho:AL542_05950 or std:SPPN_10495

10. Aldehyde:NAD+ oxidoreductase, EC 1.2.1.3, 1.2.1.5
   H2O + NAD + RCHO <=> Fatty acid + NADH + 2 H+  (cytosol)
   Genes: bxe:Bxe_A0172

11. cis,cis-3,6-Dodecadienoyl-CoA delta3-cis-delta2-trans-isomerase, EC 5.3.3.8
   cis,cis-3,6-Dodecadienoyl-CoA <=> trans,cis-Lauro-2,6-dienoyl-CoA  (cytosol)
   Genes: gho:AL542_09495

Genes: dex:HWD60_13890, gho:AL542_05195, gho:AL542_09495, gho:AL542_05835, gho:AL542_14875, gho:AL542_06220, ene:ENT_01630, ncl:C5F47_08205, gho:AL542_04110, gho:AL542_02345, pca:Pcar_2506, gho:AL542_05950, std:SPPN_10495, bxe:Bxe_A0172